A KEGG organism pathway
Organism: Borrelia afzelii (Maryland) (Prokaryotes > Bacteria > Spirochaetota > Borreliella)
Derived from the reference map by orthology, which does not show that the pathway is active here.

## Reaction sequence 1
1. Acetyl-CoA <=> Acetyl phosphate. Acetyl-CoA + Orthophosphate <=> CoA + Acetyl phosphate (R00230, EC 2.3.1.8). Catalysed by phosphate acetyltransferase: pta (BafPKo_0605).
2. Acetyl phosphate <=> Acetate. ATP + Acetate <=> ADP + Acetyl phosphate (R00315, EC 2.7.2.1). Catalysed by acetate kinase: ackA (BafPKo_0644).

## Further reactions
* Acetoacetyl-CoA => Acetyl-CoA. 2 Acetyl-CoA <=> CoA + Acetoacetyl-CoA (R00238, EC 2.3.1.9). Catalysed by acetyl-CoA C-acetyltransferase: BafPKo_0107.
* 10-Formyltetrahydrofolate => 5,10-Methenyltetrahydrofolate. 5,10-Methenyltetrahydrofolate + H2O <=> 10-Formyltetrahydrofolate + H+ (R01655, EC 3.5.4.9). Catalysed by methylenetetrahydrofolate dehydrogenase (NADP+) / methenyltetrahydrofolate cyclohydrolase: folD (BafPKo_0026).
* 5,10-Methenyltetrahydrofolate => 5,10-Methylenetetrahydrofolate. 5,10-Methylenetetrahydrofolate + NADP+ <=> 5,10-Methenyltetrahydrofolate + NADPH (R01220, EC 1.5.1.5). Catalysed by methylenetetrahydrofolate dehydrogenase (NADP+) / methenyltetrahydrofolate cyclohydrolase: folD.

The pathway described above: Carbon fixation pathways in prokaryotes - Borrelia afzelii (Maryland)
KEGG pathway bafz00720
Class: Metabolism > Energy metabolism

## Modules complete in this genome
* Phosphate acetyltransferase-acetate kinase pathway, acetyl-CoA => acetate (M00579)
